# Cardiolipin Biosynthesis CL(i-19:0/10:0/i-19:0/10:0) (SMP0670536)

Organism: Escherichia coli (strain SE11)
Category: Metabolite Pathway / Metabolic
Propagated by homology from SMP0641551

## Summary
Phospholipids are membrane components in E. coli. The major phospholipids of E. coli are phosphatidylethanolamine, phosphatidylglycerol, and cardiolipin. All phospholipids contain sn-glycerol-3-phosphate esterified with fatty acids at the sn-1 and sn-2 positions. The reaction starts from a glycerone phosphate (dihydroxyacetone phosphate) produced in glycolysis. The glycerone phosphate is transformed into an sn-glycerol 3-phosphate (glycerol 3 phosphate) by NADPH-driven glycerol-3-phosphate dehydrogenase. sn-Glycerol 3-phosphate is transformed to a 1-acyl-sn-glycerol 3-phosphate (lysophosphatidic acid). This can be achieved by an sn-glycerol-3-phosphate acyltransferase that interacts either with a long-chain acyl-CoA or with an acyl-[acp]. The 1-acyl-sn-glycerol 3-phosphate is transformed into a 1,2-diacyl-sn-glycerol 3-phosphate (phosphatidic acid) through a 1-acylglycerol-3-phosphate O-acyltransferase. This compound is then converted into a CPD-diacylglycerol through a CTP phosphatidate cytididyltransferase. CPD-diacylglycerol can be transformed either into an L-1-phosphatidylserine or an L-1-phosphatidylglycerol-phosphate through a phosphatidylserine synthase or a phosphatidylglycerophosphate synthase, respectively. The L-1-phosphatidylserine transforms into L-1-phosphatidylethanolamine through a phosphatidylserine decarboxylase. On the other hand, L-1-phosphatidylglycerol-phosphate gets transformed into an L-1-phosphatidyl-glycerol through a phosphatidylglycerophosphatase. These 2 products combine to produce a cardiolipin and an ethanolamine. The L-1 phosphatidyl-glycerol can also interact with cardiolipin synthase resulting in a glycerol and a cardiolipin.